# Metabolic pathways - Dromaius novaehollandiae (emu) (part 11 of 12)
KEGG pathway dne01100
Organism: Dromaius novaehollandiae (emu) (Eukaryotes > Animals > Birds > Palaeognathae)
Genes are placed on KEGG's reference pathway by orthology. The organism may not use every step.

[Further reactions]
* Sedoheptulose <=> Sedoheptulose 7-phosphate. ATP + Sedoheptulose <=> ADP + Sedoheptulose 7-phosphate (R01844, EC 2.7.1.14). Catalysed by sedoheptulokinase: SHPK (112983939).
* D-Glucosamine <=> D-Glucosamine 6-phosphate. ATP + D-Glucosamine <=> ADP + D-Glucosamine 6-phosphate (R01961, EC 2.7.1.1). Catalysed by hexokinase: HK1, HKDC1, HK2, HK3.
* Histamine <=> Imidazole-4-acetaldehyde. Histamine + Oxygen + H2O <=> Imidazole-4-acetaldehyde + Ammonia + Hydrogen peroxide (R02150, EC 1.4.3.22). Catalysed by diamine oxidase: AOC1.
* Imidazole-4-acetaldehyde <=> Imidazole-4-acetate. Imidazole-4-acetaldehyde + NAD+ + H2O <=> Imidazole-4-acetate + NADH + H+ (R04065, EC 1.2.1.3). Catalysed by aldehyde dehydrogenase (NAD+): ALDH3A2, ALDH2; aldehyde dehydrogenase family 9 member A1: ALDH9A1; aldehyde dehydrogenase family 7 member A1: ALDH7A1.
* Histamine <=> N-Methylhistamine. S-Adenosyl-L-methionine + Histamine <=> S-Adenosyl-L-homocysteine + N-Methylhistamine (R02155, EC 2.1.1.8). Catalysed by histamine N-methyltransferase: 112997450.
* N-Methylhistamine <=> Methylimidazole acetaldehyde. N-Methylhistamine + H2O + Oxygen <=> Methylimidazole acetaldehyde + Ammonia + Hydrogen peroxide (R04674, EC 1.4.3.22, 1.4.3.4). Catalysed by monoamine oxidase: 112993631, MAOB; diamine oxidase: AOC1.
* Methylimidazole acetaldehyde <=> Methylimidazoleacetic acid. Methylimidazole acetaldehyde + NAD+ + H2O <=> Methylimidazoleacetic acid + NADH + H+ (R04996, EC 1.2.1.5). Catalysed by aldehyde dehydrogenase (NAD(P)+): 112993468, 112994210.
* 5alpha-Pregnane-3,20-dione <=> Progesterone. 5alpha-Pregnane-3,20-dione + NADP+ <=> Progesterone + NADPH + H+ (R02208, EC 1.3.1.22). Catalysed by 3-oxo-5-alpha-steroid 4-dehydrogenase 1: SRD5A1; 3-oxo-5-alpha-steroid 4-dehydrogenase 2: SRD5A2; 3-oxo-5-alpha-steroid 4-dehydrogenase 3 / polyprenol reductase: SRD5A3.
* Prostaglandin H2 <=> Prostaglandin G2. Prostaglandin H2 + Acceptor + H2O <=> Prostaglandin G2 + Reduced acceptor (R00073, EC 1.14.99.1). Catalysed by prostaglandin-endoperoxide synthase 1: PTGS1 (112983639); prostaglandin-endoperoxide synthase 2: PTGS2 (112983769).
* Prostaglandin G2 <=> Arachidonate. Arachidonate + 2 Oxygen <=> Prostaglandin G2 (R01590, EC 1.14.99.1). Catalysed by prostaglandin-endoperoxide synthase 1: PTGS1; prostaglandin-endoperoxide synthase 2: PTGS2.
* Arachidonate <=> Phosphatidylcholine. Phosphatidylcholine + H2O <=> 1-Acyl-sn-glycero-3-phosphocholine + Arachidonate (R01317, EC 3.1.1.4). Catalysed by secretory phospholipase A2: 112979629, PLA2G10, PLA2G12A, PLA2G12B, 112990634, 112990637, 112990638, PLA2G1B, PLA2G3; phospholipase B1, membrane-associated: PLB1; cytosolic phospholipase A2: PLA2G4B, PLA2G4F, 112980619, 112980620, 112980621, 112980634, 112980660, 112980709, 112980710, PLA2G4A; calcium-independent phospholipase A2: PLA2G6.
* Arachidonate <=> 14,15-EET. Arachidonate + Oxygen + NADPH + H+ <=> 14,15-EET + NADP+ + H2O (R07048, EC 1.14.14.1). Catalysed by cytochrome P450 family 2 subfamily C: 112980237, 112995565; cytochrome P450 family 2 subfamily J: 112991483, 112991487.
* 14,15-EET <=> 14,15-DHET. 14,15-EET + H2O <=> 14,15-DHET (R07108, EC 3.3.2.10). Catalysed by soluble epoxide hydrolase / lipid-phosphate phosphatase: EPHX2.
* Arachidonate <=> 11,12-EET. Arachidonate + Oxygen + NADPH + H+ <=> 11,12-EET + NADP+ + H2O (R07050, EC 1.14.14.1). Catalysed by cytochrome P450 family 2 subfamily C: 112980237, 112995565; cytochrome P450 family 2 subfamily J: 112991483, 112991487.
* 11,12-EET <=> 11,12-DHET. 11,12-EET + H2O <=> 11,12-DHET (R07109, EC 3.3.2.10). Catalysed by soluble epoxide hydrolase / lipid-phosphate phosphatase: EPHX2.
* Arachidonate <=> 8,9-EET. Arachidonate + Oxygen + NADPH + H+ <=> 8,9-EET + NADP+ + H2O (R07051, EC 1.14.14.1). Catalysed by cytochrome P450 family 2 subfamily C: 112980237, 112995565; cytochrome P450 family 2 subfamily J: 112991483, 112991487.
* 8,9-EET <=> 8,9-DHET. 8,9-EET + H2O <=> 8,9-DHET (R07110, EC 3.3.2.10). Catalysed by soluble epoxide hydrolase / lipid-phosphate phosphatase: EPHX2.
* Arachidonate <=> 5,6-EET. Arachidonate + Oxygen + NADPH + H+ <=> 5,6-EET + NADP+ + H2O (R07052, EC 1.14.14.1). Catalysed by cytochrome P450 family 2 subfamily C: 112980237, 112995565; cytochrome P450 family 2 subfamily J: 112991483, 112991487.
* 5,6-EET <=> 5,6-DHET. 5,6-EET + H2O <=> 5,6-DHET (R07111, EC 3.3.2.10). Catalysed by soluble epoxide hydrolase / lipid-phosphate phosphatase: EPHX2.
* Prostaglandin D2 <=> Prostaglandin H2. Prostaglandin H2 <=> Prostaglandin D2 (R02266, EC 5.3.99.2). Catalysed by prostaglandin-H2 D-isomerase: 112986767; prostaglandin-H2 D-isomerase / glutathione transferase: HPGDS.
* Thromboxane A2 <=> Prostaglandin H2. Prostaglandin H2 <=> Thromboxane A2 (R02268, EC 5.3.99.5). Catalysed by thromboxane-A synthase: TBXAS1 (112995066).
* Nicotinamide-beta-riboside <=> Nicotinamide. Nicotinamide-beta-riboside + Orthophosphate <=> Nicotinamide + alpha-D-Ribose 1-phosphate (R02294, EC 2.4.2.1). Catalysed by purine-nucleoside phosphorylase: PNP.
* Nicotinamide-beta-riboside <=> Nicotinamide D-ribonucleotide. Nicotinamide D-ribonucleotide + H2O <=> Nicotinamide-beta-riboside + Orthophosphate (R02323, EC 3.1.3.5). Catalysed by 5'-nucleotidase: 112978975, NT5M, NT5C1A, NT5C, NT5C1B, NT5C2; 5'-nucleotidase: NT5E.
* Nicotinamide D-ribonucleotide <=> NAD+. NAD+ + H2O <=> AMP + Nicotinamide D-ribonucleotide (R00103, EC 3.6.1.22, 3.6.1.9). Catalysed by ectonucleotide pyrophosphatase/phosphodiesterase family member 1/3: ENPP1, ENPP3; NAD+ diphosphatase: NUDT13, NUDT12.
* Nicotinamide D-ribonucleotide <=> NAD+. ATP + Nicotinamide D-ribonucleotide <=> Diphosphate + NAD+ (R00137, EC 2.7.7.1, 2.7.7.18). Catalysed by nicotinamide mononucleotide adenylyltransferase: NMNAT1, NMNAT2, NMNAT3.
* Nicotinamide D-ribonucleotide <=> Nicotinamide. Nicotinamide D-ribonucleotide + Diphosphate <=> Nicotinamide + 5-Phospho-alpha-D-ribose 1-diphosphate (R01271, EC 2.4.2.12). Catalysed by nicotinamide phosphoribosyltransferase: NAMPT (112981755).
* Nicotinamide-beta-riboside <=> Nicotinamide D-ribonucleotide. ATP + Nicotinamide-beta-riboside <=> ADP + Nicotinamide D-ribonucleotide (R02324, EC 2.7.1.22). Catalysed by nicotinamide/nicotinate riboside kinase: NMRK1, NMRK2, 112995970.
* Bilirubin <=> Bilirubin beta-diglucuronide. 2 UDP-glucuronate + Bilirubin <=> 2 UDP + Bilirubin beta-diglucuronide (R02389, EC 2.4.1.17). Catalysed by glucuronosyltransferase: 112986625, 112988238, 112988239.
* Bilirubin <=> Biliverdin. Bilirubin + NAD+ <=> Biliverdin + NADH + H+ (R02391, EC 1.3.1.24). Catalysed by biliverdin reductase: BLVRA (112996103); biliverdin reductase / flavin reductase: BLVRB (112996331).
* Bilirubin <=> Biliverdin. Bilirubin + NADP+ <=> Biliverdin + NADPH + H+ (R02393, EC 1.3.1.24). Catalysed by biliverdin reductase: BLVRA; biliverdin reductase / flavin reductase: BLVRB.
* Deoxyuridine <=> dUMP. ATP + Deoxyuridine <=> ADP + dUMP (R02099, EC 2.7.1.21). Catalysed by thymidine kinase: TK2, TK1.
* Deoxyuridine <=> dUMP. dUMP + H2O <=> Deoxyuridine + Orthophosphate (R02102, EC 3.1.3.5, 3.1.3.89). Catalysed by 5'-nucleotidase: 112978975, NT5M, NT5C1A, NT5C, NT5C1B, NT5C2; 5'-deoxynucleotidase: HDDC2; 5'-nucleotidase: NT5E.
* Deoxyuridine <=> Uracil. Deoxyuridine + Orthophosphate <=> Uracil + 2-Deoxy-D-ribose 1-phosphate (R02484, EC 2.4.2.3, 2.4.2.1). Catalysed by uridine phosphorylase: UPP1; purine-nucleoside phosphorylase: PNP.
* (R)-Lactaldehyde <=> Methylglyoxal. (R)-Lactaldehyde + NAD+ <=> Methylglyoxal + NADH + H+ (R02527, EC 1.1.1.79). Catalysed by glyoxylate/hydroxypyruvate reductase: 112982751, 112982758.
* (R)-S-Lactoylglutathione <=> Methylglyoxal. (R)-S-Lactoylglutathione <=> Glutathione + Methylglyoxal (R02530, EC 4.4.1.5). Catalysed by lactoylglutathione lyase: GLO1 (112997151).
* Prostaglandin F2alpha <=> Prostaglandin E2. Prostaglandin F2alpha + NADP+ <=> Prostaglandin E2 + NADPH + H+ (R02581, EC 1.1.1.184, 1.1.1.189). Catalysed by carbonyl reductase 1: 112996142.
* Prostaglandin E2 <=> Prostaglandin H2. Prostaglandin H2 <=> Prostaglandin E2 (R02265, EC 5.3.99.3). Catalysed by microsomal prostaglandin-E synthase 2: PTGES2 (112989539); microsomal prostaglandin-E synthase 1: PTGES (112984177); cytosolic prostaglandin-E synthase: PTGES3 (112994732).
* N-Trimethyl-2-aminoethylphosphonate <=> CMP-N-trimethyl-2-aminoethylphosphonate. CTP + N-Trimethyl-2-aminoethylphosphonate <=> Diphosphate + CMP-N-trimethyl-2-aminoethylphosphonate (R02590, EC 2.7.7.15). Catalysed by choline-phosphate cytidylyltransferase: PCYT1A, PCYT1B.
* CMP-N-trimethyl-2-aminoethylphosphonate <=> Diacylglyceryl-N-trimethyl-2-aminoethylphosphonate. CMP-N-trimethyl-2-aminoethylphosphonate + 1,2-Diacyl-sn-glycerol <=> CMP + Diacylglyceryl-N-trimethyl-2-aminoethylphosphonate (R04922, EC 2.7.8.2). Catalysed by diacylglycerol cholinephosphotransferase: CHPT1; choline/ethanolamine phosphotransferase: CEPT1.
* beta-D-Fructose 2,6-bisphosphate <=> beta-D-Fructose 6-phosphate. beta-D-Fructose 2,6-bisphosphate + H2O <=> beta-D-Fructose 6-phosphate + Orthophosphate (R02731, EC 3.1.3.46). Catalysed by 6-phosphofructo-2-kinase / fructose-2,6-biphosphatase 3: PFKFB3 (112994790); fructose-2,6-bisphosphatase: TIGAR (112986819).
* beta-D-Fructose 6-phosphate <=> alpha-D-Glucose 6-phosphate. alpha-D-Glucose 6-phosphate <=> beta-D-Fructose 6-phosphate (R02740, EC 5.3.1.9). Catalysed by glucose-6-phosphate isomerase: GPI.
* 2-Deoxy-D-ribose 1-phosphate <=> 2-Deoxy-D-ribose 5-phosphate (R02749, EC 5.4.2.7). Catalysed by phosphoglucomutase / phosphopentomutase: PGM2.
* 2-Deoxy-D-ribose 5-phosphate <=> D-Glyceraldehyde 3-phosphate. 2-Deoxy-D-ribose 5-phosphate <=> D-Glyceraldehyde 3-phosphate + Acetaldehyde (R01066, EC 4.1.2.4). Catalysed by deoxyribose-phosphate aldolase: DERA (112993379).
* 2-Deoxy-D-ribose 5-phosphate <=> Deoxyribose. 2-Deoxy-D-ribose 5-phosphate + ADP <=> Deoxyribose + ATP (R02750, EC 2.7.1.15). Catalysed by ribokinase: RBKS.
* 3-Oxoacyl-[acyl-carrier protein] <=> (3R)-3-Hydroxyacyl-[acyl-carrier protein]. (3R)-3-Hydroxyacyl-[acyl-carrier protein] + NADP+ <=> 3-Oxoacyl-[acyl-carrier protein] + NADPH + H+ (R02767, EC 1.1.1.-). Catalysed by carbonyl reductase 4 / 3-oxoacyl-[acyl-carrier protein] reductase beta subunit: CBR4.
* (3R)-3-Hydroxyacyl-[acyl-carrier protein] <=> trans-2,3-Dehydroacyl-[acyl-carrier protein]. (3R)-3-Hydroxyacyl-[acyl-carrier protein] <=> trans-2,3-Dehydroacyl-[acyl-carrier protein] + H2O (R10208, EC 4.2.1.-). Catalysed by 3-hydroxyacyl-thioester dehydratase, animal type: HTD2.
* P1,P4-Bis(5'-xanthosyl) tetraphosphate <=> XTP. P1,P4-Bis(5'-xanthosyl) tetraphosphate + H2O <=> XTP + Xanthosine 5'-phosphate (R02805, EC 3.6.1.17). Catalysed by bis(5'-nucleosidyl)-tetraphosphatase: NUDT2.
* XTP <=> Xanthosine 5'-phosphate. XTP + H2O <=> Xanthosine 5'-phosphate + Diphosphate (R02720, EC 3.6.1.66). Catalysed by XTP/dITP diphosphohydrolase: ITPA.
* 21-Deoxycortisol <=> Cortisol. 21-Deoxycortisol + [Reduced NADPH---hemoprotein reductase] + Oxygen <=> Cortisol + [Oxidized NADPH---hemoprotein reductase] + H2O (R02838, EC 1.14.14.16). Catalysed by steroid 21-monooxygenase: 112981956.
* 5-Hydroxyindoleacetaldehyde <=> Serotonin. Serotonin + H2O + Oxygen <=> 5-Hydroxyindoleacetaldehyde + Ammonia + Hydrogen peroxide (R02908, EC 1.4.3.4). Catalysed by monoamine oxidase: 112993631, MAOB.
* Pantetheine <=> Pantetheine 4'-phosphate. ATP + Pantetheine <=> ADP + Pantetheine 4'-phosphate (R02971, EC 2.7.1.33). Catalysed by type II pantothenate kinase: PANK1, PANK3, PANK2.
* Pantetheine <=> Pantothenate. Pantetheine + H2O <=> Pantothenate + Cysteamine (R02973, EC 3.5.1.92). Catalysed by pantetheine hydrolase: 112995728, 112995765.
* Leukotriene B4 <=> Leukotriene A4. Leukotriene A4 + H2O <=> Leukotriene B4 (R03057, EC 3.3.2.6). Catalysed by leukotriene-A4 hydrolase: LTA4H (112997288).
* Leukotriene A4 <=> 5(S)-HPETE. 5(S)-HPETE <=> Leukotriene A4 + H2O (R03058, EC 1.13.11.34). Catalysed by arachidonate 5-lipoxygenase: ALOX5 (112990662).
* 5(S)-HPETE <=> Arachidonate. Arachidonate + Oxygen <=> 5(S)-HPETE (R01595, EC 1.13.11.34). Catalysed by arachidonate 5-lipoxygenase: ALOX5.
* 5(S)-HPETE <=> 5(S)-HETE. 2 Glutathione + 5(S)-HPETE <=> Glutathione disulfide + 5(S)-HETE + H2O (R07034, EC 1.11.1.12). Catalysed by phospholipid-hydroperoxide glutathione peroxidase: GPX4.
* Leukotriene C4 <=> Leukotriene A4. Leukotriene A4 + Glutathione <=> Leukotriene C4 (R03059, EC 4.4.1.20). Catalysed by leukotriene-C4 synthase: LTC4S (112996911), 112996946.
* 3-Mercaptolactate <=> Mercaptopyruvate. 3-Mercaptolactate + NAD+ <=> Mercaptopyruvate + NADH + H+ (R03104, EC 1.1.1.27). Catalysed by L-lactate dehydrogenase: LDHB, LDHA.
* N-Formyl-L-aspartate <=> L-Aspartate. N-Formyl-L-aspartate + H2O <=> Formate + L-Aspartate (R00526, EC 3.5.1.15). Catalysed by aspartoacylase: ASPA.
* 4-Trimethylammoniobutanal <=> 4-Trimethylammoniobutanoate. 4-Trimethylammoniobutanal + NAD+ + H2O <=> 4-Trimethylammoniobutanoate + NADH + H+ (R03283, EC 1.2.1.3, 1.2.1.47). Catalysed by aldehyde dehydrogenase (NAD+): ALDH3A2, ALDH2; aldehyde dehydrogenase family 9 member A1: ALDH9A1; aldehyde dehydrogenase family 7 member A1: ALDH7A1.
* 4-Trimethylammoniobutanoate <=> Carnitine. 4-Trimethylammoniobutanoate + 2-Oxoglutarate + Oxygen <=> Carnitine + Succinate + CO2 (R02397, EC 1.14.11.1). Catalysed by gamma-butyrobetaine dioxygenase: BBOX1 (112996337).
* Pseudouridine <=> Pseudouridine 5'-phosphate. ATP + Pseudouridine <=> ADP + Pseudouridine 5'-phosphate (R03315, EC 2.7.1.83). Catalysed by pseudouridylate synthase / pseudouridine kinase: 112995072.
* D-myo-Inositol 1,3-bisphosphate <=> Inositol 1-phosphate. D-myo-Inositol 1,3-bisphosphate + H2O <=> Inositol 1-phosphate + Orthophosphate (R03330, EC 3.1.3.64). Catalysed by myotubularin: MTM1.
* Protein lysine <=> Procollagen 5-hydroxy-L-lysine. Protein lysine + 2-Oxoglutarate + Oxygen <=> Procollagen 5-hydroxy-L-lysine + Succinate + CO2 (R03376, EC 1.14.11.4). Catalysed by procollagen-lysine,2-oxoglutarate 5-dioxygenase 1: PLOD1 (112980604); procollagen-lysine,2-oxoglutarate 5-dioxygenase 2: PLOD2 (112981687).
* Procollagen 5-hydroxy-L-lysine <=> 5-(D-Galactosyloxy)-L-lysine-procollagen. UDP-alpha-D-galactose + Procollagen 5-hydroxy-L-lysine <=> UDP + 5-(D-Galactosyloxy)-L-lysine-procollagen (R03380, EC 2.4.1.50). Catalysed by collagen beta-1,O-galactosyltransferase: COLGALT2 (112983761), COLGALT1 (112992113).
* L-Hydroxylysine <=> 5-Phosphooxy-L-lysine. GTP + L-Hydroxylysine <=> GDP + 5-Phosphooxy-L-lysine (R03378, EC 2.7.1.81). Catalysed by hydroxylysine kinase: HYKK (112989223).
* 5-Phosphooxy-L-lysine <=> L-2-Aminoadipate 6-semialdehyde. 5-Phosphooxy-L-lysine + H2O <=> L-2-Aminoadipate 6-semialdehyde + Ammonia + Orthophosphate (R10270, EC 4.2.3.134). Catalysed by 5-phosphonooxy-L-lysine phospho-lyase: PHYKPL (112984230).
* N6,N6,N6-Trimethyl-L-lysine <=> (3S)-3-Hydroxy-N6,N6,N6-trimethyl-L-lysine. N6,N6,N6-Trimethyl-L-lysine + 2-Oxoglutarate + Oxygen <=> (3S)-3-Hydroxy-N6,N6,N6-trimethyl-L-lysine + Succinate + CO2 (R03451, EC 1.14.11.8). Catalysed by trimethyllysine dioxygenase: TMLHE (112982654).
* 1D-myo-Inositol 3,4,5,6-tetrakisphosphate <=> 1D-myo-Inositol 1,3,4,5,6-pentakisphosphate. ATP + 1D-myo-Inositol 3,4,5,6-tetrakisphosphate <=> ADP + 1D-myo-Inositol 1,3,4,5,6-pentakisphosphate (R03479, EC 2.7.1.134). Catalysed by inositol-1,3,4-trisphosphate 5/6-kinase / inositol-tetrakisphosphate 1-kinase: ITPK1.
* Phylloquinone <=> Vitamin K1 epoxide. Phylloquinone + Oxidized dithiothreitol + H2O <=> Vitamin K1 epoxide + Dithiothreitol (R03511, EC 1.17.4.4). Catalysed by vitamin-K-epoxide reductase (warfarin-sensitive): VKORC1L1 (112987420).
* Vitamin K1 epoxide <=> Phylloquinol. Gla protein + Vitamin K1 epoxide + H2O <=> Gla protein precursor + Phylloquinol + CO2 + Oxygen (R05144, EC 4.1.1.90). Catalysed by vitamin K-dependent gamma-carboxylase: GGCX (112995819).
* 2-Hydroxyglutarate <=> 2-Oxoglutarate. 2-Hydroxyglutarate + FAD <=> 2-Oxoglutarate + FADH2 (R03534, EC 1.1.99.2). Catalysed by 2-hydroxyglutarate dehydrogenase: L2HGDH (112994129).
* Carbamate <=> Carbamoyl phosphate. ATP + Carbamate <=> ADP + Carbamoyl phosphate (R01395, EC 6.3.5.5). Catalysed by carbamoyl-phosphate synthase / aspartate carbamoyltransferase / dihydroorotase: CAD.
* L-Selenocysteine <=> L-Alanine + Hydrogen selenide. L-Selenocysteine + Reduced acceptor <=> Hydrogen selenide + L-Alanine + Acceptor (R03599, EC 4.4.1.16). Catalysed by selenocysteine lyase: SCLY (112983446).
* Hydrogen selenide <=> Selenophosphoric acid. ATP + Hydrogen selenide + H2O <=> AMP + Selenophosphoric acid + Orthophosphate (R03595, EC 2.7.9.3). Catalysed by selenide, water dikinase: SEPHS1 (112994799).
* Selenophosphoric acid <=> L-Selenocysteinyl-tRNA(Sec). O-Phosphoseryl-tRNA(Sec) + Selenophosphoric acid + H2O <=> L-Selenocysteinyl-tRNA(Sec) + 2 Orthophosphate (R08224, EC 2.9.1.2). Catalysed by O-phospho-L-seryl-tRNASec:L-selenocysteinyl-tRNA synthase: SEPSECS (112995473).
* Linoleate <=> Phosphatidylcholine. Phosphatidylcholine + H2O <=> 1-Acyl-sn-glycero-3-phosphocholine + Linoleate (R07064, EC 3.1.1.4). Catalysed by secretory phospholipase A2: 112979629, PLA2G10, PLA2G12A, PLA2G12B, 112990634, 112990637, 112990638, PLA2G1B, PLA2G3; phospholipase B1, membrane-associated: PLB1; cytosolic phospholipase A2: PLA2G4B, PLA2G4F, 112980619, 112980620, 112980621, 112980634, 112980660, 112980709, 112980710, PLA2G4A; calcium-independent phospholipase A2: PLA2G6.
* Glutaminyl-tRNA <=> L-Glutamine. ATP + L-Glutamine + tRNA(Gln) <=> AMP + Diphosphate + Glutaminyl-tRNA (R03652, EC 6.1.1.18). Catalysed by glutaminyl-tRNA synthetase: QARS1 (112984686).
* L-Dopachrome <=> 5,6-Dihydroxyindole-2-carboxylate (R03673, EC 5.3.3.12). Catalysed by dopachrome tautomerase: DCT (112994818).
* 5,6-Dihydroxyindole-2-carboxylate <=> 5,6-Indolequinone-2-carboxylic acid. 2 5,6-Dihydroxyindole-2-carboxylate + Oxygen <=> 2 5,6-Indolequinone-2-carboxylic acid + 2 H2O (R08965, EC 1.14.18.-). Catalysed by tyrosinase-related protein 1: TYRP1 (112981832).
* 5,6-Dihydroxyindole <=> Indole-5,6-quinone. 2 5,6-Dihydroxyindole + Oxygen <=> 2 Indole-5,6-quinone + 2 H2O (R04884, EC 1.14.18.1). Catalysed by tyrosinase: TYR.
* 2-Dehydro-3-deoxy-L-fuconate <=> L-Fuconate. L-Fuconate <=> 2-Dehydro-3-deoxy-L-fuconate + H2O (R03688, EC 4.2.1.68). Catalysed by L-fuconate dehydratase: ENOSF1 (112997005).
* Aminoacetone <=> Methylglyoxal. Aminoacetone + H2O + Oxygen <=> Methylglyoxal + Ammonia + Hydrogen peroxide (R02529, EC 1.4.3.21, 1.4.3.4). Catalysed by monoamine oxidase: 112993631, MAOB; primary-amine oxidase: 112984348, 112991223.
* Linoleoyl-CoA <=> gamma-Linolenoyl-CoA. Linoleoyl-CoA + 2 Ferrocytochrome b5 + Oxygen + 2 H+ <=> gamma-Linolenoyl-CoA + 2 Ferricytochrome b5 + 2 H2O (R03814, EC 1.14.19.3). Catalysed by acyl-CoA 6-desaturase (Delta-6 desaturase): FADS2 (112991695).
* Tryparedoxin <=> Tryparedoxin disulfide. 2'-Deoxyribonucleoside diphosphate + Tryparedoxin disulfide + H2O <=> Ribonucleoside diphosphate + Tryparedoxin (R08363, EC 1.17.4.1). Catalysed by ribonucleoside-diphosphate reductase subunit M1: RRM1; ribonucleoside-diphosphate reductase subunit M2: RRM2, RRM2B.
* Protein lysine <=> Protein N6-methyl-L-lysine. Protein lysine + S-Adenosyl-L-methionine <=> Protein N6-methyl-L-lysine + S-Adenosyl-L-homocysteine (R03875, EC 2.1.1.354, 2.1.1.355, 2.1.1.356, 2.1.1.357, 2.1.1.359, 2.1.1.360, 2.1.1.361, 2.1.1.364, 2.1.1.367, 2.1.1.370, 2.1.1.371, 2.1.1.60). Catalysed by [histone H3]-lysine9 N-methyltransferase (ecotropic virus integration site 1 protein): MECOM (112986427); [histone H3]-lysine4 N-trimethyltransferase ASH1L: ASH1L (112992196); [histone H3]-lysine4 N-trimethyltransferase MLL1: KMT2A (112991639); [histone H3]-lysine4 N-trimethyltransferase MLL2: KMT2D (112996078); [histone H3]-lysine4 N-trimethyltransferase MLL3: KMT2C (112981377); [histone H3]-lysine4 N-trimethyltransferase MLL5: KMT2E (112981749); [histone H3]-lysine9 N-trimethyltransferase SUV39H: SUV39H2 (112994764); [histone H3]-lysine9 N-trimethyltransferase EHMT: EHMT1 (112991335); [histone H3]-lysine4 N-trimethyltransferase SETD1: SETD1B (112991769); [histone H3]-lysine36 N-trimethyltransferase: SETD2 (112992776); [histone H3]-lysine36 N-dimethyltransferase NSD2: NSD2 (112990738); [histone H3]-lysine4 N-dimethyltransferase / [histone H3]-lysine27 N-dimethyltransferase: NSD3 (112991599); [histone H3]-lysine4/36 N-trimethyltransferase SMYD: SMYD2 (112984460), SMYD3 (112984642), SMYD1 (112990740); [histone H3]-lysine79 N-trimethyltransferase: DOT1L (112991567); [histone H4]-lysine20 N-methyltransferase SETD8: KMT5A (112991842); [histone H3]-lysine27 N-trimethyltransferase EZH2: EZH2 (112997513); [histone H3]-lysine4 N-methyltransferase: SETD7 (112986730); [histone H3]-lysine9 N-trimethyltransferase PRDM2: PRDM2 (112980527); [histone H3]-lysine36 N-dimethyltransferase SETMAR: 112989425; [histone H3]-lysine36 N-dimethyltransferase NSD1: NSD1 (112996920); [histone H3]-lysine27 N-trimethyltransferase EZH1: EZH1 (112995826); [histone H3]-lysine9 N-trimethyltransferase SETDB2: SETDB2 (112988137); calmodulin-lysine N-methyltransferase: CAMKMT (112995918); [histone H4]-lysine20 N-methyltransferase PRDM6: PRDM6 (112992354); [histone H3]-lysine9 N-methyltransferase: PRDM16 (112981149).
* Protein N6-methyl-L-lysine <=> Protein N6,N6-dimethyl-L-lysine. S-Adenosyl-L-methionine + Protein N6-methyl-L-lysine <=> S-Adenosyl-L-homocysteine + Protein N6,N6-dimethyl-L-lysine (R04866, EC 2.1.1.354, 2.1.1.355, 2.1.1.356, 2.1.1.357, 2.1.1.359, 2.1.1.360, 2.1.1.362, 2.1.1.370, 2.1.1.371, 2.1.1.60). Catalysed by [histone H3]-lysine4 N-trimethyltransferase ASH1L: ASH1L; [histone H3]-lysine4 N-trimethyltransferase MLL1: KMT2A; [histone H3]-lysine4 N-trimethyltransferase MLL2: KMT2D; [histone H3]-lysine4 N-trimethyltransferase MLL3: KMT2C; [histone H3]-lysine4 N-trimethyltransferase MLL5: KMT2E; [histone H3]-lysine9 N-trimethyltransferase SUV39H: SUV39H2; [histone H3]-lysine9 N-trimethyltransferase EHMT: EHMT1; [histone H3]-lysine4 N-trimethyltransferase SETD1: SETD1B; [histone H3]-lysine36 N-trimethyltransferase: SETD2; [histone H3]-lysine36 N-dimethyltransferase NSD2: NSD2; [histone H3]-lysine4 N-dimethyltransferase / [histone H3]-lysine27 N-dimethyltransferase: NSD3; [histone H3]-lysine4/36 N-trimethyltransferase SMYD: SMYD2, SMYD3, SMYD1; [histone H3]-lysine79 N-trimethyltransferase: DOT1L; [histone H4]-N-methyl-L-lysine20 N-methyltransferase: KMT5B (112987944); [histone H3]-lysine27 N-trimethyltransferase EZH2: EZH2; [histone H3]-lysine9 N-trimethyltransferase PRDM2: PRDM2; [histone H3]-lysine36 N-dimethyltransferase SETMAR: 112989425; [histone H3]-lysine36 N-dimethyltransferase NSD1: NSD1; [histone H3]-lysine27 N-trimethyltransferase EZH1: EZH1; [histone H3]-lysine9 N-trimethyltransferase SETDB2: SETDB2; calmodulin-lysine N-methyltransferase: CAMKMT.
* Protein N6,N6-dimethyl-L-lysine <=> Protein N6,N6,N6-trimethyl-L-lysine. S-Adenosyl-L-methionine + Protein N6,N6-dimethyl-L-lysine <=> S-Adenosyl-L-homocysteine + Protein N6,N6,N6-trimethyl-L-lysine (R04867, EC 2.1.1.354, 2.1.1.355, 2.1.1.356, 2.1.1.359, 2.1.1.360, 2.1.1.366, 2.1.1.60). Catalysed by [histone H3]-lysine4 N-trimethyltransferase ASH1L: ASH1L; [histone H3]-lysine4 N-trimethyltransferase MLL1: KMT2A; [histone H3]-lysine4 N-trimethyltransferase MLL2: KMT2D; [histone H3]-lysine4 N-trimethyltransferase MLL3: KMT2C; [histone H3]-lysine4 N-trimethyltransferase MLL5: KMT2E; [histone H3]-lysine9 N-trimethyltransferase SUV39H: SUV39H2; [histone H3]-lysine9 N-trimethyltransferase EHMT: EHMT1; [histone H3]-N6,N6-dimethyl-lysine9 N-methyltransferase: SETDB1 (112990032); [histone H3]-lysine4 N-trimethyltransferase SETD1: SETD1B; [histone H3]-lysine36 N-trimethyltransferase: SETD2; [histone H3]-lysine36 N-dimethyltransferase NSD2: NSD2; [histone H3]-lysine4 N-dimethyltransferase / [histone H3]-lysine27 N-dimethyltransferase: NSD3; [histone H3]-lysine4/36 N-trimethyltransferase SMYD: SMYD2, SMYD3, SMYD1; [histone H3]-lysine79 N-trimethyltransferase: DOT1L; [histone H3]-lysine27 N-trimethyltransferase EZH2: EZH2; [histone H3]-lysine9 N-trimethyltransferase PRDM2: PRDM2; [histone H3]-lysine36 N-dimethyltransferase NSD1: NSD1; [histone H3]-lysine27 N-trimethyltransferase EZH1: EZH1; [histone H3]-lysine9 N-trimethyltransferase SETDB2: SETDB2; calmodulin-lysine N-methyltransferase: CAMKMT.
* Glutaminyl-tRNA <=> L-Glutamyl-tRNA(Gln). Glutaminyl-tRNA + L-Glutamate + Orthophosphate + ADP <=> L-Glutamyl-tRNA(Gln) + L-Glutamine + ATP + H2O (R03905, EC 6.3.5.7). Catalysed by aspartyl-tRNA(Asn)/glutamyl-tRNA(Gln) amidotransferase subunit A: QRSL1 (112995166); aspartyl-tRNA(Asn)/glutamyl-tRNA(Gln) amidotransferase subunit B: GATB (112985950); aspartyl-tRNA(Asn)/glutamyl-tRNA(Gln) amidotransferase subunit C: GATC (112994675).
* Chondroitin <=> Dermatan (R04104, EC 5.1.3.19). Catalysed by chondroitin-glucuronate 5-epimerase: DSEL (112991979), DSE (112997473).
* 3-Hydroxyisovaleryl-CoA <=> 3-Methylcrotonyl-CoA. 3-Hydroxyisovaleryl-CoA <=> 3-Methylcrotonyl-CoA + H2O (R04137, EC 4.2.1.17). Catalysed by enoyl-CoA hydratase: ECHS1; enoyl-CoA hydratase / 3-hydroxyacyl-CoA dehydrogenase / 3,2-trans-enoyl-CoA isomerase: EHHADH; enoyl-CoA hydratase / long-chain 3-hydroxyacyl-CoA dehydrogenase: HADHA.
* 2-Acyl-1-alkyl-sn-glycero-3-phosphate <=> 1-Alkyl-2-acylglycerol. 2-Acyl-1-alkyl-sn-glycero-3-phosphate + H2O <=> 1-Alkyl-2-acylglycerol + Orthophosphate (R04162, EC 3.1.3.4). Catalysed by phospholipid phosphatase: PLPP3, PLPP2, PLPP1.
* Globoside <=> alpha-D-Galactosyl-(1->4)-beta-D-galactosyl-(1->4)-beta-D-glucosyl-(1<->1)-ceramide. alpha-D-Galactosyl-(1->4)-beta-D-galactosyl-(1->4)-beta-D-glucosyl-(1<->1)-ceramide + N-Acetyl-D-galactosamine <=> Globoside + H2O (R04184, EC 3.2.1.52). Catalysed by hexosaminidase: HEXB, HEXA.
* alpha-D-Galactosyl-(1->4)-beta-D-galactosyl-(1->4)-beta-D-glucosyl-(1<->1)-ceramide <=> Lactosylceramide. alpha-D-Galactosyl-(1->4)-beta-D-galactosyl-(1->4)-beta-D-glucosyl-(1<->1)-ceramide + H2O <=> D-Galactose + Lactosylceramide (R03618, EC 3.2.1.22). Catalysed by alpha-galactosidase: GLA.
* (2S,3S)-3-Hydroxy-2-methylbutanoyl-CoA <=> 2-Methylacetoacetyl-CoA. (2S,3S)-3-Hydroxy-2-methylbutanoyl-CoA + NAD+ <=> 2-Methylacetoacetyl-CoA + NADH + H+ (R04203, EC 1.1.1.178, 1.1.1.35). Catalysed by 3-hydroxyacyl-CoA dehydrogenase: HADH; enoyl-CoA hydratase / 3-hydroxyacyl-CoA dehydrogenase / 3,2-trans-enoyl-CoA isomerase: EHHADH; 3-hydroxyacyl-CoA dehydrogenase / 3-hydroxy-2-methylbutyryl-CoA dehydrogenase: HSD17B10 (112985485).
* (2S,3S)-3-Hydroxy-2-methylbutanoyl-CoA <=> 2-Methylbut-2-enoyl-CoA. (2S,3S)-3-Hydroxy-2-methylbutanoyl-CoA <=> 2-Methylbut-2-enoyl-CoA + H2O (R04204, EC 4.2.1.17). Catalysed by enoyl-CoA hydratase: ECHS1; enoyl-CoA hydratase / 3-hydroxyacyl-CoA dehydrogenase / 3,2-trans-enoyl-CoA isomerase: EHHADH; enoyl-CoA hydratase / long-chain 3-hydroxyacyl-CoA dehydrogenase: HADHA.
* 2-Methylbut-2-enoyl-CoA <=> (S)-2-Methylbutanoyl-CoA. (S)-2-Methylbutanoyl-CoA + Acceptor <=> 2-Methylbut-2-enoyl-CoA + Reduced acceptor (R03172, EC 1.3.8.1, 1.3.8.5, 1.3.8.7). Catalysed by butyryl-CoA dehydrogenase: ACADS; acyl-CoA dehydrogenase: ACADM; short-chain 2-methylacyl-CoA dehydrogenase: ACADSB.
* 2-Aminoethylphosphonate <=> CMP-2-aminoethylphosphonate. CTP + 2-Aminoethylphosphonate <=> Diphosphate + CMP-2-aminoethylphosphonate (R04247, EC 2.7.7.14). Catalysed by ethanolamine-phosphate cytidylyltransferase: PCYT2.
* CMP-2-aminoethylphosphonate <=> Diacylglyceryl-2-aminoethylphosphonate. CMP-2-aminoethylphosphonate + 1,2-Diacyl-sn-glycerol <=> CMP + Diacylglyceryl-2-aminoethylphosphonate (R04920, EC 2.7.8.1). Catalysed by ethanolaminephosphotransferase: 112984826, SELENOI; choline/ethanolamine phosphotransferase: CEPT1.
* trans-3-Hydroxy-L-proline <=> 1-Pyrroline-2-carboxylate. trans-3-Hydroxy-L-proline <=> 1-Pyrroline-2-carboxylate + H2O (R04374, EC 4.2.1.77). Catalysed by trans-L-3-hydroxyproline dehydratase: L3HYPDH (112992064).
* O-1-Alk-1-enyl-2-acyl-sn-glycero-3-phosphoethanolamine <=> 1-Alkyl-2-acylglycerophosphoethanolamine. 1-Alkyl-2-acylglycerophosphoethanolamine + 2 Ferrocytochrome b5 + Oxygen + 2 H+ <=> O-1-Alk-1-enyl-2-acyl-sn-glycero-3-phosphoethanolamine + 2 Ferricytochrome b5 + 2 H2O (R04571, EC 1.14.19.77). Catalysed by plasmanylethanolamine desaturase: PEDS1 (112982896).
* O-1-Alk-1-enyl-2-acyl-sn-glycero-3-phosphoethanolamine <=> 1-Alkenyl-2-acylglycerol. O-1-Alk-1-enyl-2-acyl-sn-glycero-3-phosphoethanolamine + CMP <=> 1-Alkenyl-2-acylglycerol + CDP-ethanolamine (R07384, EC 2.7.8.1). Catalysed by ethanolaminephosphotransferase: 112984826, SELENOI; choline/ethanolamine phosphotransferase: CEPT1.
* O-1-Alk-1-enyl-2-acyl-sn-glycero-3-phosphoethanolamine <=> 2-Acyl-1-(1-alkenyl)-sn-glycero-3-phosphate. O-1-Alk-1-enyl-2-acyl-sn-glycero-3-phosphoethanolamine + H2O <=> 2-Acyl-1-(1-alkenyl)-sn-glycero-3-phosphate + Ethanolamine (R07385, EC 3.1.4.4). Catalysed by phospholipase D1/2: PLD1; phospholipase D3/4: PLD4, PLD3.
* Phosphatidylinositol-3,4,5-trisphosphate <=> 1-Phosphatidyl-D-myo-inositol 4,5-bisphosphate. Phosphatidylinositol-3,4,5-trisphosphate + H2O <=> 1-Phosphatidyl-D-myo-inositol 4,5-bisphosphate + Orthophosphate (R04513, EC 3.1.3.67). Catalysed by phosphatidylinositol-3,4,5-trisphosphate 3-phosphatase and dual-specificity protein phosphatase PTEN: PTEN.
* Phosphatidylinositol-3,4,5-trisphosphate <=> 1-Phosphatidyl-D-myo-inositol 4,5-bisphosphate. ATP + 1-Phosphatidyl-D-myo-inositol 4,5-bisphosphate <=> ADP + Phosphatidylinositol-3,4,5-trisphosphate (R04545, EC 2.7.1.153). Catalysed by phosphatidylinositol-4,5-bisphosphate 3-kinase catalytic subunit alpha/beta/delta: PIK3CD (112980554), PIK3CB (112988892), PIK3CA (112991204); phosphatidylinositol-4,5-bisphosphate 3-kinase catalytic subunit gamma: PIK3CG (112981758).
* D-Galactosyl-N-acetyl-D-galactosaminyl-(N-acetylneuraminyl)-D-galactosyl-D-glucosylceramide <=> N-Acetyl-D-galactosaminyl-(N-acetylneuraminyl)-D-galactosyl-D-glucosylceramide. D-Galactosyl-N-acetyl-D-galactosaminyl-(N-acetylneuraminyl)-D-galactosyl-D-glucosylceramide + H2O <=> N-Acetyl-D-galactosaminyl-(N-acetylneuraminyl)-D-galactosyl-D-glucosylceramide + D-Galactose (R04633, EC 3.2.1.23). Catalysed by beta-galactosidase: GLB1.
* N-Acetyl-D-galactosaminyl-(N-acetylneuraminyl)-D-galactosyl-D-glucosylceramide <=> GM3. N-Acetyl-D-galactosaminyl-(N-acetylneuraminyl)-D-galactosyl-D-glucosylceramide + H2O <=> GM3 + N-Acetyl-D-galactosamine (R04586, EC 3.2.1.52). Catalysed by hexosaminidase: HEXB, HEXA.
* GM3 <=> Lactosylceramide. Lactosylceramide + N-Acetylneuraminate <=> GM3 + H2O (R03491, EC 3.2.1.18). Catalysed by sialidase-2/3/4: NEU2, NEU4, NEU3.
* 17alpha,21-Dihydroxy-5beta-pregnane-3,11,20-trione <=> Cortisone. 17alpha,21-Dihydroxy-5beta-pregnane-3,11,20-trione + NADP+ <=> Cortisone + NADPH + H+ (R02893, EC 1.3.1.3). Catalysed by 3-oxo-5-beta-steroid 4-dehydrogenase: AKR1D1.
